One subsystem of 1496.5035.PATRIC.KEGGprot.bhi (csbl/cdifficile_diet_interactions), a genome-scale metabolic model of an organism or community that the file does not name: 12 reactions and 16 genes.
The model file names no subsystems; reactions are grouped by the subsystem or pathway that their identifiers have in BiGG, VMH, KEGG or MetaCyc, so a group may be only a fragment of its pathway.
Gene identifiers with a prefix, such as cdc:CD196_1318, appear to be sequence matches in KEGG and can belong to other species.

1. Aminodeoxychorismate Synthase, EC 2.6.1.85
   Chorismate + L-Glutamine <=> ADC + L-Glutamate  (cytosol)
   Genes: cdc:CD196_1318 or cdc:CD196_1317

2. 7,8-dihydrofolate synthetase, EC 6.3.2.12, 6.3.2.17
   Dihydropteroate + ATP + L-Glutamate => ADP + Phosphate + H+ + Dihydrofolate  (cytosol)
   Genes: erm:EYR00_09860 or cdc:CD196_3065

3. Aminodeoxychorismate Lyase, EC 4.1.3.38
   ADC => Pyruvate + H+ + ABEE  (cytosol)
   Genes: cdf:CD630_14470 or cst:CLOST_1762

4. (2-amino-4-hydroxy-7,8-dihydropteridin-6-yl)methyl-diphosphate:4-aminobenzoate 2-amino-4-hydroxydihydropteridine-6-methenyltransferase, EC 2.5.1.15
   ABEE + 2-Amino-4-hydroxy-6-hydroxymethyl-7-8-dihydropteridinediphosphate => PPi + Dihydropteroate  (cytosol)
   Genes: pdc:CDIF630_01614

5. Molybdenum Cofactor Biosynthesis Protein 1, EC 4.1.99.18
   H2O + GTP => 8-amino-2,12,12-trihydroxy-4,4a,5a,6,9,10,11,11a,12,12a-decahydro-[1,3,2]dioxaphosphinino[4',5':5,6]pyrano[3,2-g]pteridine 2-oxide + PPi + H+  (cytosol)
   Genes: mbu:Mbur_0301 or csep:CP523_15675 or cdf:CD630_17130

6. Gtp 8,9-Hydrolase, EC 3.5.4.16
   H2O + GTP => Formamidopyrimidine nucleoside triphosphate + H+  (cytosol)
   Genes: fva:FV113G1_34140 or cdf:CD630_14490

7. Formamidopyrimidine Nucleoside Triphosphate Amidohydrolase, EC 3.5.4.16
   H2O + Formamidopyrimidine nucleoside triphosphate <=> 2,5-Diaminopyrimidine nucleoside triphosphate + Formate + H+  (cytosol)
   Genes: fva:FV113G1_34140 or cdf:CD630_14490

8. 2,5-Diaminopyrimidine Nucleoside Triphosphate Mutase, EC 3.5.4.16
   2,5-Diaminopyrimidine nucleoside triphosphate <=> 2,5-Diamino-6-(5'-triphosphoryl-3',4'-trihydroxy-2'-oxopentyl)- amino-4-oxopyrimidine  (cytosol)
   Genes: fva:FV113G1_34140 or cdf:CD630_14490

9. 2-Amino-4-Hydroxy-6-(Erythro-1,2,3-Trihydroxypropyl) Dihydropteridine Triphosphate Hydrolase, EC 3.5.4.16
   2,5-Diamino-6-(5'-triphosphoryl-3',4'-trihydroxy-2'-oxopentyl)- amino-4-oxopyrimidine => 7,8-Dihydroneopterin 3'-triphosphate + H2O  (cytosol)
   Genes: fva:FV113G1_34140 or cdf:CD630_14490

10. 2-Amino-4-Hydroxy-6-(Erythro-1,2,3-Trihydroxypropyl) Dihydropteridine Triphosphate Phosphohydrolase (Alkaline Optimum), EC 3.1.3.1
   3 H2O + 7,8-Dihydroneopterin 3'-triphosphate => Dihydroneopterin + 3 Phosphate + 2 H+  (cytosol)
   Genes: llm:llmg_1854 or pmo:Pmob_1448

11. Dihydroneopterin Aldolase, EC 4.1.2.25
   Dihydroneopterin <=> Glycolaldehyde + 6-hydroxymethyl dihydropterin  (cytosol)
   Genes: cdc:CD196_1323

12. 2-amino-4-hydroxy-6-hydroxymethyldihydropteridine diphosphokinase, EC 2.7.6.3
   6-hydroxymethyl dihydropterin + ATP <=> AMP + 2-Amino-4-hydroxy-6-hydroxymethyl-7-8-dihydropteridinediphosphate + 2 H+  (cytosol)
   Genes: cdc:CD196_1324

Genes: cdc:CD196_1324, cdc:CD196_1318, cdc:CD196_1317, erm:EYR00_09860, cdc:CD196_3065, pdc:CDIF630_01614, mbu:Mbur_0301, csep:CP523_15675, cdf:CD630_17130, fva:FV113G1_34140, cdf:CD630_14490, cdf:CD630_14470, cst:CLOST_1762, llm:llmg_1854, pmo:Pmob_1448, cdc:CD196_1323

Subsystem: Folate biosynthesis